A KEGG organism pathway
Organism: Pseudomonas chlororaphis subsp. aurantiaca (Prokaryotes > Bacteria > other Gammaproteobacteria > Pseudomonas)
Derived from the reference map by orthology, which does not show that the pathway is active here.

Reaction sequence 1
(1) Sulfate <=> Adenylyl sulfate. ATP + Sulfate <=> Diphosphate + Adenylyl sulfate (R00529, EC 2.7.7.4). Catalysed by bifunctional enzyme CysN/CysC: JM49_25610; sulfate adenylyltransferase subunit 2: JM49_25615.
(2) Adenylyl sulfate => 3'-Phosphoadenylyl sulfate. ATP + Adenylyl sulfate <=> ADP + 3'-Phosphoadenylyl sulfate (R00509, EC 2.7.1.25). Catalysed by adenylylsulfate kinase: JM49_27735, JM49_29725; bifunctional enzyme CysN/CysC: JM49_25610.
(3) 3'-Phosphoadenylyl sulfate => Sulfite. Thioredoxin + 3'-Phosphoadenylyl sulfate <=> Thioredoxin disulfide + Sulfite + Adenosine 3',5'-bisphosphate (R02021, EC 1.8.4.8). Catalysed by phosphoadenosine phosphosulfate reductase: JM49_20950.
(4) Sulfite <=> Hydrogen sulfide. Hydrogen sulfide + 3 NADP+ + 3 H2O <=> Sulfite + 3 NADPH + 3 H+ (R00858, EC 1.8.1.2). Catalysed by sulfite reductase (NADPH) flavoprotein alpha-component: JM49_19160, JM49_26000; sulfite reductase (NADPH) hemoprotein beta-component: JM49_12295, JM49_16470.

Further reactions
  3'-Phosphoadenylyl sulfate => Adenylyl sulfate. 3'-Phosphoadenylyl sulfate + H2O <=> Adenylyl sulfate + Orthophosphate (R00508, EC 3.1.3.7). Catalysed by 3'(2'), 5'-bisphosphate nucleotidase: JM49_28930.
  Hydrogen sulfide => Polysulfide. n Hydrogen sulfide + n Quinone <=> Polysulfide + n Hydroquinone (R10152, EC 1.8.5.4). Catalysed by sulfide:quinone oxidoreductase: JM49_18170.
  Taurine => Sulfite. Taurine + 2-Oxoglutarate + Oxygen <=> Sulfite + Aminoacetaldehyde + Succinate + CO2 (R05320, EC 1.14.11.17). Catalysed by taurine dioxygenase: JM49_29100.
  Alkanesulfonate => Sulfite. Alkanesulfonate + Reduced FMN + Oxygen <=> Aldehyde + FMN + Sulfite + H2O (R07210, EC 1.14.14.5). Catalysed by FMN reductase: JM49_01675, JM49_10110; alkanesulfonate monooxygenase: JM49_01685, JM49_10105.
  Methanesulfonic acid => Sulfite. Methanesulfonic acid + Reduced FMN + Oxygen <=> FMN + Sulfite + H2O + Formaldehyde (R10206, EC 1.14.14.34, 1.14.14.5). Catalysed by FMN reductase: JM49_01675, JM49_10110; alkanesulfonate monooxygenase: JM49_01685, JM49_10105.

Other genes on the map
  JM49_21895: thiosulfate transporter subunit [K02048]
  JM49_29465: ABC transporter permease [K23163]
  JM49_29460: sulfate ABC transporter permease [K02046]
  JM49_29455: sulfate ABC transporter permease [K02047]
  JM49_29450: sulfate ABC transporter ATP-binding protein [K02045; EC 7.3.2.3]
  tauA (JM49_29085): taurine ABC transporter substrate-binding protein [K15551]
  JM49_29095: taurine ABC transporter permease [K15552]
  tauB (JM49_29090): taurine transporter ATP-binding subunit [K10831; EC 7.6.2.7]
  JM49_01680: ABC transporter substrate-binding protein [K15553]
  JM49_14680: sulfonate ABC transporter substrate-binding protein [K15553]
  JM49_14685: sulfonate ABC transporter substrate-binding protein [K15553]
  JM49_29410: nitrate ABC transporter substrate-binding protein [K15553]
  JM49_29825: nitrate ABC transporter substrate-binding protein [K15553]
  ssuC (JM49_01690): alkanesulfonate transporter permease subunit [K15554]
  JM49_14675: ABC transporter permease [K15554]
  JM49_29415: ABC transporter permease [K15554]
  JM49_29815: ABC transporter permease [K15554]
  ssuB (JM49_01695): aliphatic sulfonates transport ATP-binding subunit [K15555; EC 7.6.2.14]
  JM49_14670: sulfonate ABC transporter ATP-binding protein [K15555; EC 7.6.2.14]
  JM49_29420: ABC transporter ATP-binding protein [K15555; EC 7.6.2.14]
  JM49_29820: sulfonate ABC transporter ATP-binding protein [K15555; EC 7.6.2.14]
  JM49_13815: cytochrome

This pathway is Sulfur metabolism - Pseudomonas chlororaphis subsp. aurantiaca.
KEGG pathway pcp00920
Class: Metabolism > Energy metabolism

Sulfur is an essential element for life and the metabolism of organic sulfur compounds plays an important role in the global sulfur cycle. Sulfur occurs in various oxidation states ranging from +6 in sulfate to -2 in sulfide (H2S). Sulfate reduction can occur in both an energy consuming assimilatory pathway and an energy producing dissimilatory pathway. The assimilatory pathway, which is found in a wide range of organisms, produces reduced sulfur compounds for the biosynthesis of S-containing amino acids and does not lead to direct excretion of sulfide. In the dissimilatory pathway, which is restricted to obligatory anaerobic bacterial and archaeal lineages, sulfate (or sulfur) is the terminal electron acceptor of the respiratory chain producing large quantities of inorganic sulfide. Both pathways start from the activation of sulfate by reaction with ATP to form adenylyl sulfate (APS). In the assimilatory pathway APS is converted to 3'-phosphoadenylyl sulfate (PAPS) and then reduced to sulfite, and sulfite is further reduced to sulfide by the assimilatory sulfite reductase. In the dissimilatory pathway APS is directly reduced to sulfite, and sulfite is further reduced to sulfide by the dissimilatory sulfite reductase. The capacity for oxidation of sulfur is quite widespread among bacteria and archaea, comprising phototrophs and chemolithoautotrophs. The SOX (sulfur-oxidation) system is a well-known sulfur oxidation pathway and is found in both photosynthetic and non-photosynthetic sulfur-oxidizing bacteria. Green sulfur bacteria and purple sulfur bacteria carry out anoxygenic photosynthesis with reduced sulfur compounds such as sulfide and elemental sulfur, as well as thiosulfate (in some species with the SOX system), as the electron donor for photoautotrophic growth. In some chemolithoautotrophic sulfur oxidizers (such as Thiobacillus denitrificans), it has been suggested that dissimilatory sulfur reduction enzymes operate in the reverse direction, forming a sulfur oxidation pathway from sulfite to APS and then to sulfate.

Modules complete in this genome
  Cysteine biosynthesis, serine => cysteine (M00021)
  Assimilatory sulfate reduction, sulfate => H2S (M00176)
